Nonribosomal peptide structures - Salmonella enterica subsp. enterica serovar Heidelberg CFSAN002069
KEGG pathway senh01054
Organism: Salmonella enterica subsp. enterica serovar Heidelberg CFSAN002069 (Prokaryotes > Bacteria > Enterobacteria > Salmonella)
The steps and any description are KEGG's general ones. This genome's genes are matched to them by orthology.
Only part of this genome's gene assignments is listed here.
Class: Metabolism > Metabolism of terpenoids and polyketides

[Genes]
CFSAN002069_09650: aspartate racemase [K01779; EC 5.1.1.13]
